One subsystem of AGORA2 Helicobacter pylori GAM42Ai, a genome-scale metabolic model of Helicobacter pylori GAM42Ai, version 2.01: 12 reactions and 16 genes.
Reactions are grouped by the subsystem they have in other AGORA2 strains.

1. Lysine biosynthesis AAA pathway 2/AcetylCoA to Lysine
   N2-Acetyl-L-aminoadipyl-delta-phosphate + NADPH → N2-Acetyl-L-aminoadipate semialdehyde + NADP+ + phosphate  (cytoplasm)
   Genes: HMPREF1424_RS08265 or WP_001930110.1

2. N2-(D-1-carboxylethyl)-L-lysine:NADP+ oxidoreductase (L-lysine-forming)
   H2O + Lysopine + NADP+ ⇌ H+ + L-lysine + NADPH + Pyruvate  (cytoplasm)
   Genes: HMPREF1424_RS04235 or WP_001930421.1

3. lysine decarboxylase, EC 4.1.1.18
   H+ + L-lysine → 1,5-Diaminopentane + CO2  (cytoplasm)
   Genes: HMPREF1424_RS09165 or WP_001158585.1

4. 4-hydroxy-tetrahydrodipicolinate synthase
   L-Aspartate 4-semialdehyde + Pyruvate ⇌ 4-hydroxy-tetrahydrodipicolinate + H2O + H+  (cytoplasm)
   Genes: 1159052.3.170.peg

5. 4-hydroxy-tetrahydrodipicolinate reductase
   4-hydroxy-tetrahydrodipicolinate + H+ + NADH ⇌ H2O + NAD+ + 2,3,4,5-Tetrahydrodipicolinate  (cytoplasm)
   Genes: 1159052.3.363.peg

6. tetrahydrodipicolinate succinylase, EC 2.3.1.117
   H2O + Succinyl-CoA + 2,3,4,5-Tetrahydrodipicolinate → CoA + N-Succinyl-2-L-amino-6-oxoheptanedioate  (cytoplasm)
   Genes: 1159052.3.1490.peg

7. succinyldiaminopimelate transaminase, EC 2.6.1.17
   2-Oxoglutarate + N-Succinyl-LL-2,6-diaminoheptanedioate ⇌ L-glutamate + N-Succinyl-2-L-amino-6-oxoheptanedioate  (cytoplasm)
   Genes: 1159052.3.1488_9.peg

8. N6-(L-1,3-Dicarboxypropyl)-L-lysine:NAD+ oxidoreductase
   H2O + NAD+ + L-saccharopinate(1-) ⇌ L-allysine + L-glutamate + H+ + NADH  (cytoplasm)
   Genes: WP_000557660.1

9. N-acetyl-L,L-diaminopimelate deacetylase, EC 3.5.1.47
   H2O + N6-Acetyl-LL-2,6-diaminoheptanedioate ⇌ LL-2,6-Diaminoheptanedioate + Acetate  (cytoplasm)
   Genes: 1159052.3.58_17.peg

10. diaminopimelate epimerase, EC 5.1.1.7
   LL-2,6-Diaminoheptanedioate ⇌ meso-2,6-Diaminoheptanedioate  (cytoplasm)
   Genes: WP_001929498.1 or HMPREF1424_RS03350

11. diaminopimelate decarboxylase, EC 4.1.1.20
   meso-2,6-Diaminoheptanedioate + H+ → CO2 + L-lysine  (cytoplasm)
   Genes: 1159052.3.166_21.peg

12. succinyl-diaminopimelate desuccinylase, EC 3.5.1.18
   H2O + N-Succinyl-LL-2,6-diaminoheptanedioate → LL-2,6-Diaminoheptanedioate + Succinate  (cytoplasm)
   Genes: 1159052.3.1306.peg

Subsystem: Lysine metabolism